ecModel_batch (SysBioChalmers/EnzymeConstrained_humanModels): Estrogen metabolism (part 5 of 5)
Organism: Homo sapiens
800 reactions and 32 genes.

reaction | equation | compartment | EC | gene rule | PMID
HMR_2071_REVNo13: (reversible) (No13) | 2.0276e-07 prot_P28161 [extracellular] + pmet_HMR_2071_REV [peroxisome] => 2-hydroxyestrone-1-S-glutathione [peroxisome] | several | - | GSTM2 | -
arm_HMR_2075_REV: (reversible) (arm) | estrone-2,3-quinone + GSH => pmet_HMR_2075_REV | peroxisome | - | MGST1 or GSTP1 or MGST2 or GSTT2 or GSTZ1 or GSTT2B or GSTM1 or GSTM3 or MGST3 or GSTO1 or GSTM4 or GSTA4 or GSTK1 or GSTM2 | -
HMR_2075_REVNo1: (reversible) (No1) | 2.0276e-07 prot_P10620 [extracellular] + pmet_HMR_2075_REV [peroxisome] => 2-hydroxyestrone-4-S-glutathione [peroxisome] | several | - | MGST1 | -
arm_HMR_2075: (arm) | 2-hydroxyestrone-4-S-glutathione => pmet_HMR_2075 | peroxisome | - | MGST1 or GSTP1 or MGST2 or GSTT2 or GSTZ1 or GSTT2B or GSTM1 or GSTM3 or MGST3 or GSTO1 or GSTM4 or GSTA4 or GSTK1 or GSTM2 | -
HMR_2075No1: (No1) | 2.8935e-08 prot_P10620 [extracellular] + pmet_HMR_2075 [peroxisome] => estrone-2,3-quinone [peroxisome] + GSH [peroxisome] | several | - | MGST1 | -
arm_HMR_2098: (arm) | 17beta-estradiol-3,4-quinone + GSH => pmet_HMR_2098 | peroxisome | - | MGST1 or GSTP1 or MGST2 or GSTT2 or GSTZ1 or GSTT2B or GSTM1 or GSTM3 or MGST3 or GSTO1 or GSTM4 or GSTA4 or GSTK1 or GSTM2 | -
HMR_2098No1: (No1) | 2.0276e-07 prot_P10620 [extracellular] + pmet_HMR_2098 [peroxisome] => 4-hydroxy-17beta-estradiol-2-S-glutathione [peroxisome] | several | - | MGST1 | -
arm_HMR_2098_REV: (reversible) (arm) | 4-hydroxy-17beta-estradiol-2-S-glutathione => pmet_HMR_2098_REV | peroxisome | - | MGST1 or GSTP1 or MGST2 or GSTT2 or GSTZ1 or GSTT2B or GSTM1 or GSTM3 or MGST3 or GSTO1 or GSTM4 or GSTA4 or GSTK1 or GSTM2 | -
HMR_2098_REVNo1: (reversible) (No1) | 2.8935e-08 prot_P10620 [extracellular] + pmet_HMR_2098_REV [peroxisome] => 17beta-estradiol-3,4-quinone [peroxisome] + GSH [peroxisome] | several | - | MGST1 | -
arm_HMR_2109: (arm) | 17beta-estradiol-2,3-quinone + GSH => pmet_HMR_2109 | peroxisome | - | MGST1 or GSTP1 or MGST2 or GSTT2 or GSTZ1 or GSTT2B or GSTM1 or GSTM3 or MGST3 or GSTO1 or GSTM4 or GSTA4 or GSTK1 or GSTM2 | -
HMR_2109No1: (No1) | 2.0276e-07 prot_P10620 [extracellular] + pmet_HMR_2109 [peroxisome] => 2-hydroxy-17beta-estradiol-4-S-glutathione [peroxisome] | several | - | MGST1 | -
arm_HMR_2109_REV: (reversible) (arm) | 2-hydroxy-17beta-estradiol-4-S-glutathione => pmet_HMR_2109_REV | peroxisome | - | MGST1 or GSTP1 or MGST2 or GSTT2 or GSTZ1 or GSTT2B or GSTM1 or GSTM3 or MGST3 or GSTO1 or GSTM4 or GSTA4 or GSTK1 or GSTM2 | -
HMR_2109_REVNo1: (reversible) (No1) | 2.8935e-08 prot_P10620 [extracellular] + pmet_HMR_2109_REV [peroxisome] => 17beta-estradiol-2,3-quinone [peroxisome] + GSH [peroxisome] | several | - | MGST1 | -
arm_HMR_2113: (arm) | 17beta-estradiol-2,3-quinone + GSH => pmet_HMR_2113 | peroxisome | - | MGST1 or GSTP1 or MGST2 or GSTT2 or GSTZ1 or GSTT2B or GSTM1 or GSTM3 or MGST3 or GSTO1 or GSTM4 or GSTA4 or GSTK1 or GSTM2 | -
HMR_2113No1: (No1) | 2.0276e-07 prot_P10620 [extracellular] + pmet_HMR_2113 [peroxisome] => 2-hydroxy-17beta-estradiol-1-S-glutathione [peroxisome] | several | - | MGST1 | -
arm_HMR_2113_REV: (reversible) (arm) | 2-hydroxy-17beta-estradiol-1-S-glutathione => pmet_HMR_2113_REV | peroxisome | - | MGST1 or GSTP1 or MGST2 or GSTT2 or GSTZ1 or GSTT2B or GSTM1 or GSTM3 or MGST3 or GSTO1 or GSTM4 or GSTA4 or GSTK1 or GSTM2 | -
HMR_2113_REVNo1: (reversible) (No1) | 2.8935e-08 prot_P10620 [extracellular] + pmet_HMR_2113_REV [peroxisome] => 17beta-estradiol-2,3-quinone [peroxisome] + GSH [peroxisome] | several | - | MGST1 | -
arm_HMR_2086_REV: (reversible) (arm) | estrone-3,4-quinone + GSH => pmet_HMR_2086_REV | peroxisome | - | MGST1 or GSTP1 or MGST2 or GSTT2 or GSTZ1 or GSTT2B or GSTM1 or GSTM3 or MGST3 or GSTO1 or GSTM4 or GSTA4 or GSTK1 or GSTM2 | -
HMR_2086_REVNo1: (reversible) (No1) | 2.0276e-07 prot_P10620 [extracellular] + pmet_HMR_2086_REV [peroxisome] => 4-hydroxyestrone-2-S-glutathione [peroxisome] | several | - | MGST1 | -
arm_HMR_2086: (arm) | 4-hydroxyestrone-2-S-glutathione => pmet_HMR_2086 | peroxisome | - | MGST1 or GSTP1 or MGST2 or GSTT2 or GSTZ1 or GSTT2B or GSTM1 or GSTM3 or MGST3 or GSTO1 or GSTM4 or GSTA4 or GSTK1 or GSTM2 | -
HMR_2086No1: (No1) | 2.8935e-08 prot_P10620 [extracellular] + pmet_HMR_2086 [peroxisome] => estrone-3,4-quinone [peroxisome] + GSH [peroxisome] | several | - | MGST1 | -
HMR_2086No2: (No2) | 2.8935e-08 prot_P09211 [extracellular] + pmet_HMR_2086 [peroxisome] => estrone-3,4-quinone [peroxisome] + GSH [peroxisome] | several | - | GSTP1 | -
HMR_2086No3: (No3) | 2.8935e-08 prot_Q99735 [extracellular] + pmet_HMR_2086 [peroxisome] => estrone-3,4-quinone [peroxisome] + GSH [peroxisome] | several | - | MGST2 | -
HMR_2086No4: (No4) | 2.8935e-08 prot_O43708 [extracellular] + pmet_HMR_2086 [peroxisome] => estrone-3,4-quinone [peroxisome] + GSH [peroxisome] | several | - | GSTZ1 | -
HMR_2086No5: (No5) | 2.8935e-08 prot_P0CG30 [extracellular] + pmet_HMR_2086 [peroxisome] => estrone-3,4-quinone [peroxisome] + GSH [peroxisome] | several | - | GSTT2B | -
HMR_2086No6: (No6) | 2.8935e-08 prot_P09488 [extracellular] + pmet_HMR_2086 [peroxisome] => estrone-3,4-quinone [peroxisome] + GSH [peroxisome] | several | - | GSTM1 | -
HMR_2086No7: (No7) | 2.8935e-08 prot_P21266 [extracellular] + pmet_HMR_2086 [peroxisome] => estrone-3,4-quinone [peroxisome] + GSH [peroxisome] | several | - | GSTM3 | -
HMR_2086No8: (No8) | 2.8935e-08 prot_O14880 [extracellular] + pmet_HMR_2086 [peroxisome] => estrone-3,4-quinone [peroxisome] + GSH [peroxisome] | several | - | MGST3 | -
HMR_2086No9: (No9) | 2.8935e-08 prot_P78417 [extracellular] + pmet_HMR_2086 [peroxisome] => estrone-3,4-quinone [peroxisome] + GSH [peroxisome] | several | - | GSTO1 | -
HMR_2086No10: (No10) | 2.8935e-08 prot_Q03013 [extracellular] + pmet_HMR_2086 [peroxisome] => estrone-3,4-quinone [peroxisome] + GSH [peroxisome] | several | - | GSTM4 | -
HMR_2086No11: (No11) | 2.8935e-08 prot_O15217 [extracellular] + pmet_HMR_2086 [peroxisome] => estrone-3,4-quinone [peroxisome] + GSH [peroxisome] | several | - | GSTA4 | -
HMR_2086No12: (No12) | 2.8935e-08 prot_Q9Y2Q3 [extracellular] + pmet_HMR_2086 [peroxisome] => estrone-3,4-quinone [peroxisome] + GSH [peroxisome] | several | - | GSTK1 | -
HMR_2086No13: (No13) | 2.8935e-08 prot_P28161 [extracellular] + pmet_HMR_2086 [peroxisome] => estrone-3,4-quinone [peroxisome] + GSH [peroxisome] | several | - | GSTM2 | -
HMR_2086_REVNo2: (reversible) (No2) | 2.0276e-07 prot_P09211 [extracellular] + pmet_HMR_2086_REV [peroxisome] => 4-hydroxyestrone-2-S-glutathione [peroxisome] | several | - | GSTP1 | -
HMR_2086_REVNo3: (reversible) (No3) | 2.0276e-07 prot_Q99735 [extracellular] + pmet_HMR_2086_REV [peroxisome] => 4-hydroxyestrone-2-S-glutathione [peroxisome] | several | - | MGST2 | -
HMR_2086_REVNo4: (reversible) (No4) | 2.0276e-07 prot_O43708 [extracellular] + pmet_HMR_2086_REV [peroxisome] => 4-hydroxyestrone-2-S-glutathione [peroxisome] | several | - | GSTZ1 | -
HMR_2086_REVNo5: (reversible) (No5) | 2.0276e-07 prot_P0CG30 [extracellular] + pmet_HMR_2086_REV [peroxisome] => 4-hydroxyestrone-2-S-glutathione [peroxisome] | several | - | GSTT2B | -
HMR_2086_REVNo6: (reversible) (No6) | 2.0276e-07 prot_P09488 [extracellular] + pmet_HMR_2086_REV [peroxisome] => 4-hydroxyestrone-2-S-glutathione [peroxisome] | several | - | GSTM1 | -
HMR_2086_REVNo7: (reversible) (No7) | 2.0276e-07 prot_P21266 [extracellular] + pmet_HMR_2086_REV [peroxisome] => 4-hydroxyestrone-2-S-glutathione [peroxisome] | several | - | GSTM3 | -
HMR_2086_REVNo8: (reversible) (No8) | 2.0276e-07 prot_O14880 [extracellular] + pmet_HMR_2086_REV [peroxisome] => 4-hydroxyestrone-2-S-glutathione [peroxisome] | several | - | MGST3 | -
HMR_2086_REVNo9: (reversible) (No9) | 2.0276e-07 prot_P78417 [extracellular] + pmet_HMR_2086_REV [peroxisome] => 4-hydroxyestrone-2-S-glutathione [peroxisome] | several | - | GSTO1 | -
HMR_2086_REVNo10: (reversible) (No10) | 2.0276e-07 prot_Q03013 [extracellular] + pmet_HMR_2086_REV [peroxisome] => 4-hydroxyestrone-2-S-glutathione [peroxisome] | several | - | GSTM4 | -
HMR_2086_REVNo11: (reversible) (No11) | 2.0276e-07 prot_O15217 [extracellular] + pmet_HMR_2086_REV [peroxisome] => 4-hydroxyestrone-2-S-glutathione [peroxisome] | several | - | GSTA4 | -
HMR_2086_REVNo12: (reversible) (No12) | 2.0276e-07 prot_Q9Y2Q3 [extracellular] + pmet_HMR_2086_REV [peroxisome] => 4-hydroxyestrone-2-S-glutathione [peroxisome] | several | - | GSTK1 | -
HMR_2086_REVNo13: (reversible) (No13) | 2.0276e-07 prot_P28161 [extracellular] + pmet_HMR_2086_REV [peroxisome] => 4-hydroxyestrone-2-S-glutathione [peroxisome] | several | - | GSTM2 | -
HMR_2113_REVNo2: (reversible) (No2) | 2.8935e-08 prot_P09211 [extracellular] + pmet_HMR_2113_REV [peroxisome] => 17beta-estradiol-2,3-quinone [peroxisome] + GSH [peroxisome] | several | - | GSTP1 | -
HMR_2113_REVNo3: (reversible) (No3) | 2.8935e-08 prot_Q99735 [extracellular] + pmet_HMR_2113_REV [peroxisome] => 17beta-estradiol-2,3-quinone [peroxisome] + GSH [peroxisome] | several | - | MGST2 | -
HMR_2113_REVNo4: (reversible) (No4) | 2.8935e-08 prot_O43708 [extracellular] + pmet_HMR_2113_REV [peroxisome] => 17beta-estradiol-2,3-quinone [peroxisome] + GSH [peroxisome] | several | - | GSTZ1 | -
HMR_2113_REVNo5: (reversible) (No5) | 2.8935e-08 prot_P0CG30 [extracellular] + pmet_HMR_2113_REV [peroxisome] => 17beta-estradiol-2,3-quinone [peroxisome] + GSH [peroxisome] | several | - | GSTT2B | -
HMR_2113_REVNo6: (reversible) (No6) | 2.8935e-08 prot_P09488 [extracellular] + pmet_HMR_2113_REV [peroxisome] => 17beta-estradiol-2,3-quinone [peroxisome] + GSH [peroxisome] | several | - | GSTM1 | -
HMR_2113_REVNo7: (reversible) (No7) | 2.8935e-08 prot_P21266 [extracellular] + pmet_HMR_2113_REV [peroxisome] => 17beta-estradiol-2,3-quinone [peroxisome] + GSH [peroxisome] | several | - | GSTM3 | -
HMR_2113_REVNo8: (reversible) (No8) | 2.8935e-08 prot_O14880 [extracellular] + pmet_HMR_2113_REV [peroxisome] => 17beta-estradiol-2,3-quinone [peroxisome] + GSH [peroxisome] | several | - | MGST3 | -
HMR_2113_REVNo9: (reversible) (No9) | 2.8935e-08 prot_P78417 [extracellular] + pmet_HMR_2113_REV [peroxisome] => 17beta-estradiol-2,3-quinone [peroxisome] + GSH [peroxisome] | several | - | GSTO1 | -
HMR_2113_REVNo10: (reversible) (No10) | 2.8935e-08 prot_Q03013 [extracellular] + pmet_HMR_2113_REV [peroxisome] => 17beta-estradiol-2,3-quinone [peroxisome] + GSH [peroxisome] | several | - | GSTM4 | -
HMR_2113_REVNo11: (reversible) (No11) | 2.8935e-08 prot_O15217 [extracellular] + pmet_HMR_2113_REV [peroxisome] => 17beta-estradiol-2,3-quinone [peroxisome] + GSH [peroxisome] | several | - | GSTA4 | -
HMR_2113_REVNo12: (reversible) (No12) | 2.8935e-08 prot_Q9Y2Q3 [extracellular] + pmet_HMR_2113_REV [peroxisome] => 17beta-estradiol-2,3-quinone [peroxisome] + GSH [peroxisome] | several | - | GSTK1 | -
HMR_2113_REVNo13: (reversible) (No13) | 2.8935e-08 prot_P28161 [extracellular] + pmet_HMR_2113_REV [peroxisome] => 17beta-estradiol-2,3-quinone [peroxisome] + GSH [peroxisome] | several | - | GSTM2 | -
HMR_2113No2: (No2) | 2.0276e-07 prot_P09211 [extracellular] + pmet_HMR_2113 [peroxisome] => 2-hydroxy-17beta-estradiol-1-S-glutathione [peroxisome] | several | - | GSTP1 | -
HMR_2113No3: (No3) | 2.0276e-07 prot_Q99735 [extracellular] + pmet_HMR_2113 [peroxisome] => 2-hydroxy-17beta-estradiol-1-S-glutathione [peroxisome] | several | - | MGST2 | -
HMR_2113No4: (No4) | 2.0276e-07 prot_O43708 [extracellular] + pmet_HMR_2113 [peroxisome] => 2-hydroxy-17beta-estradiol-1-S-glutathione [peroxisome] | several | - | GSTZ1 | -
HMR_2113No5: (No5) | 2.0276e-07 prot_P0CG30 [extracellular] + pmet_HMR_2113 [peroxisome] => 2-hydroxy-17beta-estradiol-1-S-glutathione [peroxisome] | several | - | GSTT2B | -
HMR_2113No6: (No6) | 2.0276e-07 prot_P09488 [extracellular] + pmet_HMR_2113 [peroxisome] => 2-hydroxy-17beta-estradiol-1-S-glutathione [peroxisome] | several | - | GSTM1 | -
HMR_2113No7: (No7) | 2.0276e-07 prot_P21266 [extracellular] + pmet_HMR_2113 [peroxisome] => 2-hydroxy-17beta-estradiol-1-S-glutathione [peroxisome] | several | - | GSTM3 | -
HMR_2113No8: (No8) | 2.0276e-07 prot_O14880 [extracellular] + pmet_HMR_2113 [peroxisome] => 2-hydroxy-17beta-estradiol-1-S-glutathione [peroxisome] | several | - | MGST3 | -
HMR_2113No9: (No9) | 2.0276e-07 prot_P78417 [extracellular] + pmet_HMR_2113 [peroxisome] => 2-hydroxy-17beta-estradiol-1-S-glutathione [peroxisome] | several | - | GSTO1 | -
HMR_2113No10: (No10) | 2.0276e-07 prot_Q03013 [extracellular] + pmet_HMR_2113 [peroxisome] => 2-hydroxy-17beta-estradiol-1-S-glutathione [peroxisome] | several | - | GSTM4 | -
HMR_2113No11: (No11) | 2.0276e-07 prot_O15217 [extracellular] + pmet_HMR_2113 [peroxisome] => 2-hydroxy-17beta-estradiol-1-S-glutathione [peroxisome] | several | - | GSTA4 | -
HMR_2113No12: (No12) | 2.0276e-07 prot_Q9Y2Q3 [extracellular] + pmet_HMR_2113 [peroxisome] => 2-hydroxy-17beta-estradiol-1-S-glutathione [peroxisome] | several | - | GSTK1 | -
HMR_2113No13: (No13) | 2.0276e-07 prot_P28161 [extracellular] + pmet_HMR_2113 [peroxisome] => 2-hydroxy-17beta-estradiol-1-S-glutathione [peroxisome] | several | - | GSTM2 | -
HMR_2109_REVNo2: (reversible) (No2) | 2.8935e-08 prot_P09211 [extracellular] + pmet_HMR_2109_REV [peroxisome] => 17beta-estradiol-2,3-quinone [peroxisome] + GSH [peroxisome] | several | - | GSTP1 | -
HMR_2109_REVNo3: (reversible) (No3) | 2.8935e-08 prot_Q99735 [extracellular] + pmet_HMR_2109_REV [peroxisome] => 17beta-estradiol-2,3-quinone [peroxisome] + GSH [peroxisome] | several | - | MGST2 | -
HMR_2109_REVNo4: (reversible) (No4) | 2.8935e-08 prot_O43708 [extracellular] + pmet_HMR_2109_REV [peroxisome] => 17beta-estradiol-2,3-quinone [peroxisome] + GSH [peroxisome] | several | - | GSTZ1 | -
HMR_2109_REVNo5: (reversible) (No5) | 2.8935e-08 prot_P0CG30 [extracellular] + pmet_HMR_2109_REV [peroxisome] => 17beta-estradiol-2,3-quinone [peroxisome] + GSH [peroxisome] | several | - | GSTT2B | -
HMR_2109_REVNo6: (reversible) (No6) | 2.8935e-08 prot_P09488 [extracellular] + pmet_HMR_2109_REV [peroxisome] => 17beta-estradiol-2,3-quinone [peroxisome] + GSH [peroxisome] | several | - | GSTM1 | -
HMR_2109_REVNo7: (reversible) (No7) | 2.8935e-08 prot_P21266 [extracellular] + pmet_HMR_2109_REV [peroxisome] => 17beta-estradiol-2,3-quinone [peroxisome] + GSH [peroxisome] | several | - | GSTM3 | -
HMR_2109_REVNo8: (reversible) (No8) | 2.8935e-08 prot_O14880 [extracellular] + pmet_HMR_2109_REV [peroxisome] => 17beta-estradiol-2,3-quinone [peroxisome] + GSH [peroxisome] | several | - | MGST3 | -
HMR_2109_REVNo9: (reversible) (No9) | 2.8935e-08 prot_P78417 [extracellular] + pmet_HMR_2109_REV [peroxisome] => 17beta-estradiol-2,3-quinone [peroxisome] + GSH [peroxisome] | several | - | GSTO1 | -
HMR_2109_REVNo10: (reversible) (No10) | 2.8935e-08 prot_Q03013 [extracellular] + pmet_HMR_2109_REV [peroxisome] => 17beta-estradiol-2,3-quinone [peroxisome] + GSH [peroxisome] | several | - | GSTM4 | -
HMR_2109_REVNo11: (reversible) (No11) | 2.8935e-08 prot_O15217 [extracellular] + pmet_HMR_2109_REV [peroxisome] => 17beta-estradiol-2,3-quinone [peroxisome] + GSH [peroxisome] | several | - | GSTA4 | -
HMR_2109_REVNo12: (reversible) (No12) | 2.8935e-08 prot_Q9Y2Q3 [extracellular] + pmet_HMR_2109_REV [peroxisome] => 17beta-estradiol-2,3-quinone [peroxisome] + GSH [peroxisome] | several | - | GSTK1 | -
HMR_2109_REVNo13: (reversible) (No13) | 2.8935e-08 prot_P28161 [extracellular] + pmet_HMR_2109_REV [peroxisome] => 17beta-estradiol-2,3-quinone [peroxisome] + GSH [peroxisome] | several | - | GSTM2 | -
HMR_2109No2: (No2) | 2.0276e-07 prot_P09211 [extracellular] + pmet_HMR_2109 [peroxisome] => 2-hydroxy-17beta-estradiol-4-S-glutathione [peroxisome] | several | - | GSTP1 | -
HMR_2109No3: (No3) | 2.0276e-07 prot_Q99735 [extracellular] + pmet_HMR_2109 [peroxisome] => 2-hydroxy-17beta-estradiol-4-S-glutathione [peroxisome] | several | - | MGST2 | -
HMR_2109No4: (No4) | 2.0276e-07 prot_O43708 [extracellular] + pmet_HMR_2109 [peroxisome] => 2-hydroxy-17beta-estradiol-4-S-glutathione [peroxisome] | several | - | GSTZ1 | -
HMR_2109No5: (No5) | 2.0276e-07 prot_P0CG30 [extracellular] + pmet_HMR_2109 [peroxisome] => 2-hydroxy-17beta-estradiol-4-S-glutathione [peroxisome] | several | - | GSTT2B | -
HMR_2109No6: (No6) | 2.0276e-07 prot_P09488 [extracellular] + pmet_HMR_2109 [peroxisome] => 2-hydroxy-17beta-estradiol-4-S-glutathione [peroxisome] | several | - | GSTM1 | -
HMR_2109No7: (No7) | 2.0276e-07 prot_P21266 [extracellular] + pmet_HMR_2109 [peroxisome] => 2-hydroxy-17beta-estradiol-4-S-glutathione [peroxisome] | several | - | GSTM3 | -
HMR_2109No8: (No8) | 2.0276e-07 prot_O14880 [extracellular] + pmet_HMR_2109 [peroxisome] => 2-hydroxy-17beta-estradiol-4-S-glutathione [peroxisome] | several | - | MGST3 | -
HMR_2109No9: (No9) | 2.0276e-07 prot_P78417 [extracellular] + pmet_HMR_2109 [peroxisome] => 2-hydroxy-17beta-estradiol-4-S-glutathione [peroxisome] | several | - | GSTO1 | -
HMR_2109No10: (No10) | 2.0276e-07 prot_Q03013 [extracellular] + pmet_HMR_2109 [peroxisome] => 2-hydroxy-17beta-estradiol-4-S-glutathione [peroxisome] | several | - | GSTM4 | -
HMR_2109No11: (No11) | 2.0276e-07 prot_O15217 [extracellular] + pmet_HMR_2109 [peroxisome] => 2-hydroxy-17beta-estradiol-4-S-glutathione [peroxisome] | several | - | GSTA4 | -
HMR_2109No12: (No12) | 2.0276e-07 prot_Q9Y2Q3 [extracellular] + pmet_HMR_2109 [peroxisome] => 2-hydroxy-17beta-estradiol-4-S-glutathione [peroxisome] | several | - | GSTK1 | -
HMR_2109No13: (No13) | 2.0276e-07 prot_P28161 [extracellular] + pmet_HMR_2109 [peroxisome] => 2-hydroxy-17beta-estradiol-4-S-glutathione [peroxisome] | several | - | GSTM2 | -
HMR_2098_REVNo2: (reversible) (No2) | 2.8935e-08 prot_P09211 [extracellular] + pmet_HMR_2098_REV [peroxisome] => 17beta-estradiol-3,4-quinone [peroxisome] + GSH [peroxisome] | several | - | GSTP1 | -
HMR_2098_REVNo3: (reversible) (No3) | 2.8935e-08 prot_Q99735 [extracellular] + pmet_HMR_2098_REV [peroxisome] => 17beta-estradiol-3,4-quinone [peroxisome] + GSH [peroxisome] | several | - | MGST2 | -
HMR_2098_REVNo4: (reversible) (No4) | 2.8935e-08 prot_O43708 [extracellular] + pmet_HMR_2098_REV [peroxisome] => 17beta-estradiol-3,4-quinone [peroxisome] + GSH [peroxisome] | several | - | GSTZ1 | -
HMR_2098_REVNo5: (reversible) (No5) | 2.8935e-08 prot_P0CG30 [extracellular] + pmet_HMR_2098_REV [peroxisome] => 17beta-estradiol-3,4-quinone [peroxisome] + GSH [peroxisome] | several | - | GSTT2B | -
HMR_2098_REVNo6: (reversible) (No6) | 2.8935e-08 prot_P09488 [extracellular] + pmet_HMR_2098_REV [peroxisome] => 17beta-estradiol-3,4-quinone [peroxisome] + GSH [peroxisome] | several | - | GSTM1 | -
HMR_2098_REVNo7: (reversible) (No7) | 2.8935e-08 prot_P21266 [extracellular] + pmet_HMR_2098_REV [peroxisome] => 17beta-estradiol-3,4-quinone [peroxisome] + GSH [peroxisome] | several | - | GSTM3 | -
HMR_2098_REVNo8: (reversible) (No8) | 2.8935e-08 prot_O14880 [extracellular] + pmet_HMR_2098_REV [peroxisome] => 17beta-estradiol-3,4-quinone [peroxisome] + GSH [peroxisome] | several | - | MGST3 | -
HMR_2098_REVNo9: (reversible) (No9) | 2.8935e-08 prot_P78417 [extracellular] + pmet_HMR_2098_REV [peroxisome] => 17beta-estradiol-3,4-quinone [peroxisome] + GSH [peroxisome] | several | - | GSTO1 | -
HMR_2098_REVNo10: (reversible) (No10) | 2.8935e-08 prot_Q03013 [extracellular] + pmet_HMR_2098_REV [peroxisome] => 17beta-estradiol-3,4-quinone [peroxisome] + GSH [peroxisome] | several | - | GSTM4 | -
HMR_2098_REVNo11: (reversible) (No11) | 2.8935e-08 prot_O15217 [extracellular] + pmet_HMR_2098_REV [peroxisome] => 17beta-estradiol-3,4-quinone [peroxisome] + GSH [peroxisome] | several | - | GSTA4 | -
HMR_2098_REVNo12: (reversible) (No12) | 2.8935e-08 prot_Q9Y2Q3 [extracellular] + pmet_HMR_2098_REV [peroxisome] => 17beta-estradiol-3,4-quinone [peroxisome] + GSH [peroxisome] | several | - | GSTK1 | -
HMR_2098_REVNo13: (reversible) (No13) | 2.8935e-08 prot_P28161 [extracellular] + pmet_HMR_2098_REV [peroxisome] => 17beta-estradiol-3,4-quinone [peroxisome] + GSH [peroxisome] | several | - | GSTM2 | -
HMR_2098No2: (No2) | 2.0276e-07 prot_P09211 [extracellular] + pmet_HMR_2098 [peroxisome] => 4-hydroxy-17beta-estradiol-2-S-glutathione [peroxisome] | several | - | GSTP1 | -
HMR_2098No3: (No3) | 2.0276e-07 prot_Q99735 [extracellular] + pmet_HMR_2098 [peroxisome] => 4-hydroxy-17beta-estradiol-2-S-glutathione [peroxisome] | several | - | MGST2 | -
HMR_2098No4: (No4) | 2.0276e-07 prot_O43708 [extracellular] + pmet_HMR_2098 [peroxisome] => 4-hydroxy-17beta-estradiol-2-S-glutathione [peroxisome] | several | - | GSTZ1 | -
HMR_2098No5: (No5) | 2.0276e-07 prot_P0CG30 [extracellular] + pmet_HMR_2098 [peroxisome] => 4-hydroxy-17beta-estradiol-2-S-glutathione [peroxisome] | several | - | GSTT2B | -
HMR_2098No6: (No6) | 2.0276e-07 prot_P09488 [extracellular] + pmet_HMR_2098 [peroxisome] => 4-hydroxy-17beta-estradiol-2-S-glutathione [peroxisome] | several | - | GSTM1 | -
HMR_2098No7: (No7) | 2.0276e-07 prot_P21266 [extracellular] + pmet_HMR_2098 [peroxisome] => 4-hydroxy-17beta-estradiol-2-S-glutathione [peroxisome] | several | - | GSTM3 | -
HMR_2098No8: (No8) | 2.0276e-07 prot_O14880 [extracellular] + pmet_HMR_2098 [peroxisome] => 4-hydroxy-17beta-estradiol-2-S-glutathione [peroxisome] | several | - | MGST3 | -
HMR_2098No9: (No9) | 2.0276e-07 prot_P78417 [extracellular] + pmet_HMR_2098 [peroxisome] => 4-hydroxy-17beta-estradiol-2-S-glutathione [peroxisome] | several | - | GSTO1 | -
HMR_2098No10: (No10) | 2.0276e-07 prot_Q03013 [extracellular] + pmet_HMR_2098 [peroxisome] => 4-hydroxy-17beta-estradiol-2-S-glutathione [peroxisome] | several | - | GSTM4 | -
HMR_2098No11: (No11) | 2.0276e-07 prot_O15217 [extracellular] + pmet_HMR_2098 [peroxisome] => 4-hydroxy-17beta-estradiol-2-S-glutathione [peroxisome] | several | - | GSTA4 | -
HMR_2098No12: (No12) | 2.0276e-07 prot_Q9Y2Q3 [extracellular] + pmet_HMR_2098 [peroxisome] => 4-hydroxy-17beta-estradiol-2-S-glutathione [peroxisome] | several | - | GSTK1 | -
HMR_2098No13: (No13) | 2.0276e-07 prot_P28161 [extracellular] + pmet_HMR_2098 [peroxisome] => 4-hydroxy-17beta-estradiol-2-S-glutathione [peroxisome] | several | - | GSTM2 | -
HMR_2075No2: (No2) | 2.8935e-08 prot_P09211 [extracellular] + pmet_HMR_2075 [peroxisome] => estrone-2,3-quinone [peroxisome] + GSH [peroxisome] | several | - | GSTP1 | -
HMR_2075No3: (No3) | 2.8935e-08 prot_Q99735 [extracellular] + pmet_HMR_2075 [peroxisome] => estrone-2,3-quinone [peroxisome] + GSH [peroxisome] | several | - | MGST2 | -
HMR_2075No4: (No4) | 2.8935e-08 prot_O43708 [extracellular] + pmet_HMR_2075 [peroxisome] => estrone-2,3-quinone [peroxisome] + GSH [peroxisome] | several | - | GSTZ1 | -
HMR_2075No5: (No5) | 2.8935e-08 prot_P0CG30 [extracellular] + pmet_HMR_2075 [peroxisome] => estrone-2,3-quinone [peroxisome] + GSH [peroxisome] | several | - | GSTT2B | -
HMR_2075No6: (No6) | 2.8935e-08 prot_P09488 [extracellular] + pmet_HMR_2075 [peroxisome] => estrone-2,3-quinone [peroxisome] + GSH [peroxisome] | several | - | GSTM1 | -
HMR_2075No7: (No7) | 2.8935e-08 prot_P21266 [extracellular] + pmet_HMR_2075 [peroxisome] => estrone-2,3-quinone [peroxisome] + GSH [peroxisome] | several | - | GSTM3 | -
HMR_2075No8: (No8) | 2.8935e-08 prot_O14880 [extracellular] + pmet_HMR_2075 [peroxisome] => estrone-2,3-quinone [peroxisome] + GSH [peroxisome] | several | - | MGST3 | -
HMR_2075No9: (No9) | 2.8935e-08 prot_P78417 [extracellular] + pmet_HMR_2075 [peroxisome] => estrone-2,3-quinone [peroxisome] + GSH [peroxisome] | several | - | GSTO1 | -
HMR_2075No10: (No10) | 2.8935e-08 prot_Q03013 [extracellular] + pmet_HMR_2075 [peroxisome] => estrone-2,3-quinone [peroxisome] + GSH [peroxisome] | several | - | GSTM4 | -
HMR_2075No11: (No11) | 2.8935e-08 prot_O15217 [extracellular] + pmet_HMR_2075 [peroxisome] => estrone-2,3-quinone [peroxisome] + GSH [peroxisome] | several | - | GSTA4 | -
HMR_2075No12: (No12) | 2.8935e-08 prot_Q9Y2Q3 [extracellular] + pmet_HMR_2075 [peroxisome] => estrone-2,3-quinone [peroxisome] + GSH [peroxisome] | several | - | GSTK1 | -
HMR_2075No13: (No13) | 2.8935e-08 prot_P28161 [extracellular] + pmet_HMR_2075 [peroxisome] => estrone-2,3-quinone [peroxisome] + GSH [peroxisome] | several | - | GSTM2 | -
HMR_2075_REVNo2: (reversible) (No2) | 2.0276e-07 prot_P09211 [extracellular] + pmet_HMR_2075_REV [peroxisome] => 2-hydroxyestrone-4-S-glutathione [peroxisome] | several | - | GSTP1 | -
HMR_2075_REVNo3: (reversible) (No3) | 2.0276e-07 prot_Q99735 [extracellular] + pmet_HMR_2075_REV [peroxisome] => 2-hydroxyestrone-4-S-glutathione [peroxisome] | several | - | MGST2 | -
HMR_2075_REVNo4: (reversible) (No4) | 2.0276e-07 prot_O43708 [extracellular] + pmet_HMR_2075_REV [peroxisome] => 2-hydroxyestrone-4-S-glutathione [peroxisome] | several | - | GSTZ1 | -
HMR_2075_REVNo5: (reversible) (No5) | 2.0276e-07 prot_P0CG30 [extracellular] + pmet_HMR_2075_REV [peroxisome] => 2-hydroxyestrone-4-S-glutathione [peroxisome] | several | - | GSTT2B | -
HMR_2075_REVNo6: (reversible) (No6) | 2.0276e-07 prot_P09488 [extracellular] + pmet_HMR_2075_REV [peroxisome] => 2-hydroxyestrone-4-S-glutathione [peroxisome] | several | - | GSTM1 | -
HMR_2075_REVNo7: (reversible) (No7) | 2.0276e-07 prot_P21266 [extracellular] + pmet_HMR_2075_REV [peroxisome] => 2-hydroxyestrone-4-S-glutathione [peroxisome] | several | - | GSTM3 | -
HMR_2075_REVNo8: (reversible) (No8) | 2.0276e-07 prot_O14880 [extracellular] + pmet_HMR_2075_REV [peroxisome] => 2-hydroxyestrone-4-S-glutathione [peroxisome] | several | - | MGST3 | -
HMR_2075_REVNo9: (reversible) (No9) | 2.0276e-07 prot_P78417 [extracellular] + pmet_HMR_2075_REV [peroxisome] => 2-hydroxyestrone-4-S-glutathione [peroxisome] | several | - | GSTO1 | -
HMR_2075_REVNo10: (reversible) (No10) | 2.0276e-07 prot_Q03013 [extracellular] + pmet_HMR_2075_REV [peroxisome] => 2-hydroxyestrone-4-S-glutathione [peroxisome] | several | - | GSTM4 | -
HMR_2075_REVNo11: (reversible) (No11) | 2.0276e-07 prot_O15217 [extracellular] + pmet_HMR_2075_REV [peroxisome] => 2-hydroxyestrone-4-S-glutathione [peroxisome] | several | - | GSTA4 | -
HMR_2075_REVNo12: (reversible) (No12) | 2.0276e-07 prot_Q9Y2Q3 [extracellular] + pmet_HMR_2075_REV [peroxisome] => 2-hydroxyestrone-4-S-glutathione [peroxisome] | several | - | GSTK1 | -
HMR_2075_REVNo13: (reversible) (No13) | 2.0276e-07 prot_P28161 [extracellular] + pmet_HMR_2075_REV [peroxisome] => 2-hydroxyestrone-4-S-glutathione [peroxisome] | several | - | GSTM2 | -
HMR_2071No2: (No2) | 2.8935e-08 prot_P09211 [extracellular] + pmet_HMR_2071 [peroxisome] => estrone-2,3-quinone [peroxisome] + GSH [peroxisome] | several | - | GSTP1 | -
HMR_2071No3: (No3) | 2.8935e-08 prot_Q99735 [extracellular] + pmet_HMR_2071 [peroxisome] => estrone-2,3-quinone [peroxisome] + GSH [peroxisome] | several | - | MGST2 | -
HMR_2071No4: (No4) | 2.8935e-08 prot_O43708 [extracellular] + pmet_HMR_2071 [peroxisome] => estrone-2,3-quinone [peroxisome] + GSH [peroxisome] | several | - | GSTZ1 | -
HMR_2071No5: (No5) | 2.8935e-08 prot_P0CG30 [extracellular] + pmet_HMR_2071 [peroxisome] => estrone-2,3-quinone [peroxisome] + GSH [peroxisome] | several | - | GSTT2B | -
HMR_2071No6: (No6) | 2.8935e-08 prot_P09488 [extracellular] + pmet_HMR_2071 [peroxisome] => estrone-2,3-quinone [peroxisome] + GSH [peroxisome] | several | - | GSTM1 | -
HMR_2071No7: (No7) | 2.8935e-08 prot_P21266 [extracellular] + pmet_HMR_2071 [peroxisome] => estrone-2,3-quinone [peroxisome] + GSH [peroxisome] | several | - | GSTM3 | -
HMR_2071No8: (No8) | 2.8935e-08 prot_O14880 [extracellular] + pmet_HMR_2071 [peroxisome] => estrone-2,3-quinone [peroxisome] + GSH [peroxisome] | several | - | MGST3 | -
HMR_2071No9: (No9) | 2.8935e-08 prot_P78417 [extracellular] + pmet_HMR_2071 [peroxisome] => estrone-2,3-quinone [peroxisome] + GSH [peroxisome] | several | - | GSTO1 | -
HMR_2071No10: (No10) | 2.8935e-08 prot_Q03013 [extracellular] + pmet_HMR_2071 [peroxisome] => estrone-2,3-quinone [peroxisome] + GSH [peroxisome] | several | - | GSTM4 | -
HMR_2071No11: (No11) | 2.8935e-08 prot_O15217 [extracellular] + pmet_HMR_2071 [peroxisome] => estrone-2,3-quinone [peroxisome] + GSH [peroxisome] | several | - | GSTA4 | -
HMR_2071No12: (No12) | 2.8935e-08 prot_Q9Y2Q3 [extracellular] + pmet_HMR_2071 [peroxisome] => estrone-2,3-quinone [peroxisome] + GSH [peroxisome] | several | - | GSTK1 | -
HMR_2071No13: (No13) | 2.8935e-08 prot_P28161 [extracellular] + pmet_HMR_2071 [peroxisome] => estrone-2,3-quinone [peroxisome] + GSH [peroxisome] | several | - | GSTM2 | -
HMR_2078No1: (No1) | 4-hydroxyestrone [endoplasmic reticulum] + H2O2 [endoplasmic reticulum] + 2.9026e-07 prot_P30041 [extracellular] => estrone-3,4-semiquinone [endoplasmic reticulum] + 2 H+ [endoplasmic reticulum] + H2O [endoplasmic reticulum] | several | - | PRDX6 | -
HMR_2078_REVNo1: (reversible) (No1) | estrone-3,4-semiquinone [endoplasmic reticulum] + 2 H+ [endoplasmic reticulum] + H2O [endoplasmic reticulum] + 1.3275e-08 prot_P30041 [extracellular] => 4-hydroxyestrone [endoplasmic reticulum] + H2O2 [endoplasmic reticulum] | several | - | PRDX6 | -
HMR_2089No1: (No1) | 17beta-estradiol-3,4-semiquinone [lysosome] + 2 H2O [lysosome] + 1.3275e-08 prot_P30041 [extracellular] => 4-hydroxy-17beta-estradiol [lysosome] + H2O2 [lysosome] | several | - | PRDX6 | -
HMR_2089_REVNo1: (reversible) (No1) | 4-hydroxy-17beta-estradiol [lysosome] + H2O2 [lysosome] + 2.9026e-07 prot_P30041 [extracellular] => 17beta-estradiol-3,4-semiquinone [lysosome] + 2 H2O [lysosome] | several | - | PRDX6 | -
HMR_2100No1: (No1) | 17beta-estradiol-2,3-semiquinone [lysosome] + 2 H+ [lysosome] + H2O [lysosome] + 1.3275e-08 prot_P30041 [extracellular] => 2-hydroxyestradiol-17beta [lysosome] + H2O2 [lysosome] | several | - | PRDX6 | -
HMR_2100_REVNo1: (reversible) (No1) | 2-hydroxyestradiol-17beta [lysosome] + H2O2 [lysosome] + 2.9026e-07 prot_P30041 [extracellular] => 17beta-estradiol-2,3-semiquinone [lysosome] + 2 H+ [lysosome] + H2O [lysosome] | several | - | PRDX6 | -